Alanine, aspartate and glutamate metabolism in Klebsiella pneumoniae subsp. pneumoniae MGH 78578
Subsystem of Klebsiella pneumoniae MGH 78578 (ModelSEED/ProjectNotebooks), a genome-scale metabolic model of Klebsiella pneumoniae subsp. pneumoniae MGH 78578. It holds 18 reactions and 26 genes.
The model file names no subsystems; reactions are grouped by the subsystem or pathway that their identifiers have in BiGG, VMH, KEGG or MetaCyc, so a group may be only a fragment of its pathway.

1. L-1-Pyrroline-5-carboxylate:NAD+ oxidoreductase (rxn00503), EC 1.5.1.12
   NAD + 1-Pyrroline-5-carboxylate + 2 H2O ⇌ L-Glutamate + NADH + H+  (cytosol)
   Genes: peg_1059

2. L-Glutamine:D-fructose-6-phosphate aminotransferase (hexose (rxn00555), EC 2.6.1.16
   D-fructose-6-phosphate + L-Glutamine ⇌ D-Glucosamine phosphate + L-Glutamate  (cytosol)
   Genes: peg_4820 or peg_4821 or peg_4175 or peg_565

3. L-Glutamate:NAD+ oxidoreductase (deaminating) (rxn00182), EC 1.4.1.2, 1.4.1.3, 1.4.1.4
   L-Glutamate + NAD + H2O ⇌ NH3 + 2-Oxoglutarate + NADH + H+  (cytosol)
   Genes: peg_1495

4. L-Glutamate:NADP+ oxidoreductase (deaminating) (rxn00184), EC 1.4.1.3, 1.4.1.4
   NADP + L-Glutamate + H2O ⇌ NH3 + 2-Oxoglutarate + H+ + NADPH  (cytosol)
   Genes: peg_1495 or peg_1229

5. L-Glutamate:NADP+ oxidoreductase (transaminating) (rxn00085), EC 1.4.1.13
   NADP + 2 L-Glutamate ⇌ 2-Oxoglutarate + L-Glutamine + H+ + NADPH  (cytosol)
   Genes: peg_3668 and peg_3669

6. 4-Aminobutanoate:2-oxoglutarate aminotransferase (rxn01204), EC 2.6.1.19
   2-Oxoglutarate + GABA ⇌ L-Glutamate + 4-Oxobutanoate  (cytosol)
   Genes: peg_254

7. L-Glutamate:ammonia ligase (ADP-forming) (rxn00187), EC 6.3.1.2
   ATP + NH3 + L-Glutamate → Phosphate + ADP + L-Glutamine + H+  (cytosol)
   Genes: peg_4217

8. L-Glutamine amidohydrolase (rxn00189), EC 3.5.1.2, 3.5.1.38, 6.3.5.4
   L-Glutamine + H2O → NH3 + L-Glutamate  (cytosol)
   Genes: peg_1650

9. L-Aspartate:2-oxoglutarate aminotransferase (rxn00260), EC 2.6.1.1
   2-Oxoglutarate + L-Aspartate ⇌ Oxaloacetate + L-Glutamate  (cytosol)
   Genes: peg_3420 or peg_2689 or peg_972

10. L-aspartate:L-glutamine amido-ligase (AMP-forming) (rxn00416), EC 6.3.5.4
   ATP + L-Glutamine + H2O + L-Aspartate → L-Glutamate + PPi + AMP + L-Asparagine  (cytosol)
   Genes: peg_709

11. L-Asparagine amidohydrolase (rxn00342), EC 3.5.1.1, 3.5.1.38
   H2O + L-Asparagine → NH3 + L-Aspartate  (cytosol)
   Genes: peg_1184 or peg_1222

12. L-Citrulline:L-aspartate ligase (AMP-forming) (rxn01434), EC 6.3.4.5
   ATP + Citrulline + L-Aspartate ⇌ PPi + L-Argininosuccinate + AMP  (cytosol)
   Genes: peg_3624

13. N-(L-Argininosuccinate) arginie-lyase (rxn00802), EC 4.3.2.1
   L-Argininosuccinate ⇌ Fumarate + L-Arginine  (cytosol)
   Genes: peg_4291

14. L-Aspartate ammonia-lyase (rxn00347), EC 3.5.1.38, 4.3.1.1
   L-Aspartate ⇌ NH3 + Fumarate  (cytosol)
   Genes: peg_4545

15. L-Aspartate:ammonia ligase (AMP-forming) (rxn00340), EC 6.3.1.1, 6.3.5.4
   ATP + NH3 + L-Aspartate → PPi + AMP + L-Asparagine  (cytosol)
   Genes: peg_4192

16. Succinate-semialdehyde:NAD+ oxidoreductase (rxn00508), EC 1.2.1.16, 1.2.1.24
   NAD + 4-Oxobutanoate + H2O ⇌ Succinate + NADH + 2 H+  (cytosol)
   Genes: peg_4785 or peg_1649

17. Succinate-semialdehyde:NADP+ oxidoreductase (rxn00509), EC 1.2.1.16, 1.2.1.79
   NADP + 4-Oxobutanoate + H2O ⇌ Succinate + 2 H+ + NADPH  (cytosol)
   Genes: peg_4785 or peg_255 or peg_1649

18. L-Alanine:glyoxylate aminotransferase (rxn00272), EC 2.6.1.44
   L-Alanine + Glyoxalate ⇌ Glycine + Pyruvate  (cytosol)
   Genes: peg_1773

Genes: peg_4820, peg_4821, peg_4175, peg_565, peg_1059, peg_4785, peg_1649, peg_255, peg_3624, peg_1495, peg_1229, peg_4217, peg_1650, peg_4291, peg_709, peg_3668, peg_3669, peg_254, peg_4192, peg_1184, peg_1222, peg_4545, peg_1773, peg_3420, peg_2689, peg_972